641147.8 (emmamglass/ProbioticsAndWomensHealth): Biotin metabolism
Organism: Simonsiella muelleri ATCC 29453
4 reactions and 3 genes.
The model file names no subsystems; reactions are grouped by the subsystem or pathway that their identifiers have in BiGG, VMH, KEGG or MetaCyc, so a group may be only a fragment of its pathway.
The model names genes by KEGG entries, such as smur:BWP33_11220. These are probably homologs, not this organism's own genes.

1. S-Adenosyl-L-Methionine:Malonyl-Coa O-Methyltransferase, EC 2.1.1.197
   Malonyl-CoA + S-Adenosyl-L-methionine <=> Malonyl-CoA methyl ester + S-Adenosyl-homocysteine  (cytosol)
   Genes: smur:BWP33_11220

2. Pimelyl-[Acyl-Carrier Protein] Methyl Ester Hydrolase, EC 3.1.1.85
   O-[S-(6-methoxycarbonylhexanoyl)pantetheine-4'-phosphoryl]-L-serine(1-) residue + H2O <=> 7-Hydroxy-7-oxoheptanoyl-[acyl-carrier protein] + Methanol  (cytosol)
   Genes: smur:BWP33_02995

3. Biotin:CoA ligase (AMP-forming), EC 6.2.1.11, 6.3.4.10, 6.3.4.11
   BIOT + ATP => Biotinyl-5-AMP + PPi  (cytosol)
   Genes: smur:BWP33_05190

4. Biotinyl-5'-AMP:apo-[carboxylase] ligase (AMP-forming), EC 6.3.4.10, 6.3.4.11, 6.3.4.15
   Apo-[carboxylase] + Biotinyl-5-AMP <=> AMP + 2 H+ + Holo-[carboxylase]  (cytosol)
   Genes: smur:BWP33_05190